A KEGG organism pathway
Organism: Methanoculleus bourgensis MS2 (Prokaryotes > Archaea > Methanobacteriota > Methanoculleus)
Genes are placed on KEGG's reference pathway by orthology. The organism may not use every step.

[Reaction sequence 1]
Step 1: D-Fructose 6-phosphate <=> D-Mannose 6-phosphate. D-Mannose 6-phosphate <=> D-Fructose 6-phosphate (R00772, EC 5.3.1.8). Catalysed by mannose-1-phosphate guanylyltransferase / mannose-6-phosphate isomerase: manC (BN140_1113).
Step 2: D-Mannose 6-phosphate <=> D-Mannose 1-phosphate (R01818, EC 5.4.2.8). Catalysed by phosphomannomutase: glmM (BN140_2545); phosphomannomutase / phosphoglucomutase: manB (BN140_1119).
Step 3: D-Mannose 1-phosphate => GDP-mannose. GTP + D-Mannose 1-phosphate <=> Diphosphate + GDP-mannose (R00885, EC 2.7.7.13). Catalysed by mannose-1-phosphate guanylyltransferase: rfbM (BN140_0274); mannose-1-phosphate guanylyltransferase / mannose-6-phosphate isomerase: manC.

[Further reactions]
  D-Fructose 6-phosphate => D-Fructose 1,6-bisphosphate. ATP + D-Fructose 6-phosphate <=> ADP + D-Fructose 1,6-bisphosphate (R00756, EC 2.7.1.11). Catalysed by 6-phosphofructokinase 1: pfkA (BN140_2181); ATP-dependent phosphofructokinase / diphosphate-dependent phosphofructokinase: BN140_2247.
  D-Fructose 1,6-bisphosphate => D-Fructose 6-phosphate. D-Fructose 1,6-bisphosphate + H2O <=> D-Fructose 6-phosphate + Orthophosphate (R00762, EC 3.1.3.11). Catalysed by fructose 1,6-bisphosphate aldolase/phosphatase: fbpA (BN140_1300).
  D-Fructose 6-phosphate <=> D-Fructose 1,6-bisphosphate. Diphosphate + D-Fructose 6-phosphate <=> Orthophosphate + D-Fructose 1,6-bisphosphate (R00764, EC 2.7.1.90). Catalysed by ATP-dependent phosphofructokinase / diphosphate-dependent phosphofructokinase: BN140_2247.
  D-Fructose 1,6-bisphosphate <=> D-Glyceraldehyde 3-phosphate. D-Fructose 1,6-bisphosphate <=> Glycerone phosphate + D-Glyceraldehyde 3-phosphate (R01068, EC 4.1.2.13). Catalysed by fructose 1,6-bisphosphate aldolase/phosphatase: fbpA; fructose-bisphosphate aldolase / 6-deoxy-5-ketofructose 1-phosphate synthase: BN140_2246; fructose-bisphosphate aldolase / 2-amino-3,7-dideoxy-D-threo-hept-6-ulosonate synthase: fbaA1 (BN140_2035), fbaA3 (BN140_2036).
  D-Glyceraldehyde 3-phosphate <=> Glycerone phosphate (R01015, EC 5.3.1.1). Catalysed by triosephosphate isomerase (TIM): BN140_2031.
  D-Fructose 1-phosphate <=> Glycerone phosphate + D-Glyceraldehyde (R02568, EC 4.1.2.13). Catalysed by fructose 1,6-bisphosphate aldolase/phosphatase: fbpA; fructose-bisphosphate aldolase / 6-deoxy-5-ketofructose 1-phosphate synthase: BN140_2246; fructose-bisphosphate aldolase / 2-amino-3,7-dideoxy-D-threo-hept-6-ulosonate synthase: fbaA1, fbaA3.
  L-Fuculose 1-phosphate => (S)-Lactaldehyde + Glycerone phosphate. L-Fuculose 1-phosphate <=> Glycerone phosphate + (S)-Lactaldehyde (R02262, EC 4.1.2.17). Catalysed by L-fuculose-phosphate aldolase: BN140_1940.

Name of this pathway: Fructose and mannose metabolism - Methanoculleus bourgensis MS2
KEGG pathway mbg00051
Class: Metabolism > Carbohydrate metabolism

[Modules complete in this genome]
  GDP-Man biosynthesis, Fru-6P => GDP-Man (M01000)
